Nucleotide metabolism - Nostoc sp. CENA543
KEGG pathway noe01232
Organism: Nostoc sp. CENA543 (Prokaryotes > Bacteria > Cyanobacteriota > Nostoc)
Derived from the reference map by orthology, which does not show that the pathway is active here.
Class: Pathway map

Guanine ribonucleotide biosynthesis, IMP => GDP,GTP (module M00050, complete in this genome)
1) IMP => Xanthosine 5'-phosphate. IMP + NAD+ + H2O <=> Xanthosine 5'-phosphate + NADH + H+ (R01130, EC 1.1.1.205). Catalysed by IMP dehydrogenase: CLI64_20925.
2) Xanthosine 5'-phosphate => GMP. ATP + Xanthosine 5'-phosphate + Ammonia <=> AMP + Diphosphate + GMP (R01230, EC 6.3.5.2). Catalysed by GMP synthase (glutamine-hydrolysing): CLI64_06375. Alternatively: ATP + Xanthosine 5'-phosphate + L-Glutamine + H2O <=> AMP + Diphosphate + GMP + L-Glutamate (R01231, EC 6.3.5.2). Catalysed by GMP synthase (glutamine-hydrolysing): CLI64_06375.
3) GMP <=> GDP. ATP + GMP <=> ADP + GDP (R00332, EC 2.7.4.8). Catalysed by guanylate kinase: CLI64_12960.
4) GDP <=> GTP. ATP + GDP <=> ADP + GTP (R00330, EC 2.7.4.6). Catalysed by nucleoside-diphosphate kinase: CLI64_00840.

Pyrimidine ribonucleotide biosynthesis, UMP => UDP/UTP,CDP/CTP (module M00052, complete in this genome)
1) UMP <=> UDP. ATP + UMP <=> ADP + UDP (R00158, EC 2.7.4.22). Catalysed by uridylate kinase: CLI64_05760.
2) UDP <=> UTP. ATP + UDP <=> ADP + UTP (R00156, EC 2.7.4.6). Catalysed by nucleoside-diphosphate kinase: CLI64_00840.
3) UTP => CTP. ATP + UTP + Ammonia <=> ADP + Orthophosphate + CTP (R00571, EC 6.3.4.2). Catalysed by CTP synthase: CLI64_10470. Alternatively: ATP + UTP + L-Glutamine + H2O <=> ADP + Orthophosphate + CTP + L-Glutamate (R00573, EC 6.3.4.2). Catalysed by CTP synthase: CLI64_10470.
4) CTP <=> CDP. ATP + CDP <=> ADP + CTP (R00570, EC 2.7.4.6). Catalysed by nucleoside-diphosphate kinase: CLI64_00840.

Adenine ribonucleotide biosynthesis, IMP => ADP,ATP (module M00049, complete in this genome)
1) IMP => N6-(1,2-Dicarboxyethyl)-AMP. GTP + IMP + L-Aspartate <=> GDP + Orthophosphate + N6-(1,2-Dicarboxyethyl)-AMP (R01135, EC 6.3.4.4). Catalysed by adenylosuccinate synthase: CLI64_14870.
2) N6-(1,2-Dicarboxyethyl)-AMP => AMP. N6-(1,2-Dicarboxyethyl)-AMP <=> Fumarate + AMP (R01083, EC 4.3.2.2). Catalysed by adenylosuccinate lyase: CLI64_09825.
3) AMP <=> ADP. ATP + AMP <=> 2 ADP (R00127, EC 2.7.4.3). Catalysed by adenylate kinase: CLI64_07635, CLI64_29005.
4) ADP <=> ATP. ATP + NDP <=> ADP + Nucleoside triphosphate (R00331, EC 2.7.4.6). Catalysed by nucleoside-diphosphate kinase: CLI64_00840.

Pyrimidine deoxyribonucleotide biosynthesis, UDP => dTTP (module M00938, partly present)
1) UDP <=> dUDP. Reaction R02018. No gene is listed for this step.
2) dUDP <=> dUTP. ATP + dUDP <=> ADP + dUTP (R02331, EC 2.7.4.6). Catalysed by nucleoside-diphosphate kinase: CLI64_00840.
3) dUTP => dUMP. dUTP + H2O <=> dUMP + Diphosphate (R02100, EC 3.6.1.23). Catalysed by dUTP diphosphatase: CLI64_07615.
4) dUMP => dTMP. 5,10-Methylenetetrahydrofolate + dUMP + NADPH + H+ <=> Tetrahydrofolate + dTMP + NADP+ (R06613, EC 2.1.1.148). Catalysed by thymidylate synthase (FAD): thyX (CLI64_07600).
5) dTMP => dTDP. ATP + dTMP <=> ADP + dTDP (R02094, EC 2.7.4.9). Catalysed by dTMP kinase: CLI64_16630.
6) dTDP <=> dTTP. ATP + dTDP <=> ADP + dTTP (R02093, EC 2.7.4.6). Catalysed by nucleoside-diphosphate kinase: CLI64_00840.

Deoxyribonucleotide biosynthesis, ADP/GDP/CDP/UDP => dATP/dGTP/dCTP/dUTP (module M00053, partly present)
1) ADP => dADP. Reaction R02017. No gene is listed for this step.
2) dADP <=> dATP. ATP + dADP <=> ADP + dATP (R01137, EC 2.7.4.6). Catalysed by nucleoside-diphosphate kinase: CLI64_00840.
3) New starting compound: GDP => dGDP. Reaction R02019. No gene is listed for this step.
4) dGDP <=> dGTP. ATP + dGDP <=> ADP + dGTP (R01857, EC 2.7.4.6). Catalysed by nucleoside-diphosphate kinase: CLI64_00840.
5) New starting compound: CDP => dCDP. Reaction R02024. No gene is listed for this step.
6) dCDP <=> dCTP. ATP + dCDP <=> ADP + dCTP (R02326, EC 2.7.4.6). Catalysed by nucleoside-diphosphate kinase: CLI64_00840.
7) New starting compound: UDP <=> dUDP. Reaction R02018. No gene is listed for this step.
8) dUDP <=> dUTP. Reaction R02331 (CLI64_00840), as in step 2 of module M00938.

Adenine ribonucleotide degradation, AMP => Urate (module M00958, partly present)
1) AMP => IMP. Reaction R00181. No gene is listed for this step.
2) IMP => Inosine. IMP + H2O <=> Inosine + Orthophosphate (R01126, EC 3.1.3.5). Catalysed by 5'/3'-nucleotidase: CLI64_09765, CLI64_13740; 5'-nucleotidase / UDP-sugar diphosphatase: CLI64_19375.
3) From the substrate of step 1: AMP => Adenosine. AMP + H2O <=> Adenosine + Orthophosphate (R00183, EC 3.1.3.5). Catalysed by 5'/3'-nucleotidase: CLI64_09765, CLI64_13740; 5'-nucleotidase / UDP-sugar diphosphatase: CLI64_19375.
4) Adenosine => Inosine. Adenosine + H2O <=> Inosine + Ammonia (R01560, EC 3.5.4.4). Catalysed by adenosine deaminase: CLI64_14865; purine-nucleoside/S-methyl-5'-thioadenosine phosphorylase / adenosine deaminase: CLI64_21135.
5) Inosine <=> Hypoxanthine. Inosine + Orthophosphate <=> Hypoxanthine + alpha-D-Ribose 1-phosphate (R01863, EC 2.4.2.1). Catalysed by purine-nucleoside/S-methyl-5'-thioadenosine phosphorylase / adenosine deaminase: CLI64_21135.
6) Hypoxanthine => Xanthine. Reaction R01768 or R01769. No gene is listed for this step.
7) Xanthine => Urate. Reaction R02103 or R02107. No gene is listed for this step.

Guanine ribonucleotide degradation, GMP => Urate (module M00959, partly present)
1) GMP => Guanosine. GMP + H2O <=> Guanosine + Orthophosphate (R01227, EC 3.1.3.5). Catalysed by 5'/3'-nucleotidase: CLI64_09765, CLI64_13740; 5'-nucleotidase / UDP-sugar diphosphatase: CLI64_19375.
2) Guanosine <=> Guanine. Guanosine + Orthophosphate <=> Guanine + alpha-D-Ribose 1-phosphate (R02147, EC 2.4.2.1). Catalysed by purine-nucleoside/S-methyl-5'-thioadenosine phosphorylase / adenosine deaminase: CLI64_21135.
3) Guanine => Xanthine. Reaction R01676. No gene is listed for this step.
4) Xanthine => Urate. Reaction R02103 or R02107. No gene is listed for this step.

Further reactions
  Adenine <=> AMP. AMP + Diphosphate <=> Adenine + 5-Phospho-alpha-D-ribose 1-diphosphate (R00190, EC 2.4.2.7). Catalysed by adenine phosphoribosyltransferase: CLI64_27250.
  dGMP => Deoxyguanosine. dGMP + H2O <=> Deoxyguanosine + Orthophosphate (R01968, EC 3.1.3.5). Catalysed by 5'/3'-nucleotidase: CLI64_09765, CLI64_13740; 5'-nucleotidase / UDP-sugar diphosphatase: CLI64_19375.
  dGMP <=> dGDP. ATP + dGMP <=> ADP + dGDP (R02090, EC 2.7.4.8). Catalysed by guanylate kinase: CLI64_12960.
  Cytosine => Uracil. Cytosine + H2O <=> Uracil + Ammonia (R00974, EC 3.5.4.1). Catalysed by cytosine/creatinine deaminase: CLI64_00605.
  Uracil => UMP. UMP + Diphosphate <=> Uracil + 5-Phospho-alpha-D-ribose 1-diphosphate (R00966, EC 2.4.2.9). Catalysed by uracil phosphoribosyltransferase: CLI64_01065; pyrimidine operon attenuation protein / uracil phosphoribosyltransferase: CLI64_14080.
  UMP => Uridine. UMP + H2O <=> Uridine + Orthophosphate (R00963, EC 3.1.3.5). Catalysed by 5'/3'-nucleotidase: CLI64_09765, CLI64_13740; 5'-nucleotidase / UDP-sugar diphosphatase: CLI64_19375.
  Uridine <=> Uracil. Uridine + Orthophosphate <=> Uracil + alpha-D-Ribose 1-phosphate (R01876, EC 2.4.2.3). Catalysed by uridine phosphorylase: CLI64_08720.
  CMP => Cytidine. CMP + H2O <=> Cytidine + Orthophosphate (R00511, EC 3.1.3.5). Catalysed by 5'/3'-nucleotidase: CLI64_09765, CLI64_13740; 5'-nucleotidase / UDP-sugar diphosphatase: CLI64_19375.
  CMP <=> CDP. ATP + CMP <=> ADP + CDP (R00512, EC 2.7.4.25). Catalysed by pantoate ligase / CMP/dCMP kinase: CLI64_09635.
  dUMP => dUDP. ATP + dUMP <=> ADP + dUDP (R02098, EC 2.7.4.9). Catalysed by dTMP kinase: CLI64_16630.
  dUMP => Deoxyuridine. dUMP + H2O <=> Deoxyuridine + Orthophosphate (R02102, EC 3.1.3.5). Catalysed by 5'/3'-nucleotidase: CLI64_09765, CLI64_13740; 5'-nucleotidase / UDP-sugar diphosphatase: CLI64_19375.
  dCMP => Deoxycytidine. dCMP + H2O <=> Deoxycytidine + Orthophosphate (R01664, EC 3.1.3.5). Catalysed by 5'/3'-nucleotidase: CLI64_09765, CLI64_13740; 5'-nucleotidase / UDP-sugar diphosphatase: CLI64_19375.
  dCMP <=> dCDP. ATP + dCMP <=> ADP + dCDP (R01665, EC 2.7.4.25). Catalysed by pantoate ligase / CMP/dCMP kinase: CLI64_09635.
  dCTP => dUTP. dCTP + H2O <=> dUTP + Ammonia (R02325, EC 3.5.4.13). Catalysed by dCTP deaminase: CLI64_07620, CLI64_07625.
  dTMP => Thymidine. dTMP + H2O <=> Thymidine + Orthophosphate (R01569, EC 3.1.3.5). Catalysed by 5'/3'-nucleotidase: CLI64_09765, CLI64_13740; 5'-nucleotidase / UDP-sugar diphosphatase: CLI64_19375.
  dTTP => dTMP. dTTP + H2O <=> dTMP + Diphosphate (R11323, EC 3.6.1.-). Catalysed by nucleoside triphosphate pyrophosphatase: CLI64_19915.
  Adenosine <=> Adenine. Adenosine + Orthophosphate <=> Adenine + alpha-D-Ribose 1-phosphate (R01561, EC 2.4.2.1). Catalysed by purine-nucleoside/S-methyl-5'-thioadenosine phosphorylase / adenosine deaminase: CLI64_21135.
  Xanthosine 5'-phosphate => Xanthosine. Xanthosine 5'-phosphate + H2O <=> Xanthosine + Orthophosphate (R02719, EC 3.1.3.5). Catalysed by 5'/3'-nucleotidase: CLI64_09765, CLI64_13740; 5'-nucleotidase / UDP-sugar diphosphatase: CLI64_19375.
  ATP => dATP. dATP + Thioredoxin disulfide + H2O <=> ATP + Thioredoxin (R02014, EC 1.17.4.2). Catalysed by ribonucleotide reductase, class II: CLI64_18990.
  GTP => dGTP. dGTP + Thioredoxin disulfide + H2O <=> GTP + Thioredoxin (R02020, EC 1.17.4.2). Catalysed by ribonucleotide reductase, class II: CLI64_18990.
  UTP => UMP. UTP + H2O <=> UMP + Diphosphate (R00662, EC 3.6.1.-). Catalysed by nucleoside triphosphate pyrophosphatase: CLI64_19915.
  UTP => dUTP. dUTP + Thioredoxin disulfide + H2O <=> UTP + Thioredoxin (R02023, EC 1.17.4.2). Catalysed by ribonucleotide reductase, class II: CLI64_18990.
  CTP => CMP. CTP + H2O <=> CMP + Diphosphate (R00515, EC 3.6.1.-). Catalysed by nucleoside triphosphate pyrophosphatase: CLI64_19915.
  CTP => dCTP. dCTP + Thioredoxin disulfide + H2O <=> CTP + Thioredoxin (R02022, EC 1.17.4.2). Catalysed by ribonucleotide reductase, class II: CLI64_18990.
  XTP => Xanthosine 5'-phosphate. XTP + H2O <=> Xanthosine 5'-phosphate + Diphosphate (R02720, EC 3.6.1.66). Catalysed by XTP/dITP diphosphohydrolase: rdgB (CLI64_19300).
  dIDP <=> dITP. ATP + dIDP <=> ADP + dITP (R03530, EC 2.7.4.6). Catalysed by nucleoside-diphosphate kinase: CLI64_00840.
  dITP => 2'-Deoxyinosine 5'-phosphate. dITP + H2O <=> 2'-Deoxyinosine 5'-phosphate + Diphosphate (R03531, EC 3.6.1.66). Catalysed by XTP/dITP diphosphohydrolase: rdgB.
  2'-Deoxyinosine 5'-phosphate => Deoxyinosine. 2'-Deoxyinosine 5'-phosphate + H2O <=> Deoxyinosine + Orthophosphate (R12958, EC 3.1.3.5). Catalysed by 5'/3'-nucleotidase: CLI64_09765, CLI64_13740; 5'-nucleotidase / UDP-sugar diphosphatase: CLI64_19375.
  IDP <=> ITP. ATP + IDP <=> ADP + ITP (R00722, EC 2.7.4.6). Catalysed by nucleoside-diphosphate kinase: CLI64_00840.
  dAMP <=> dADP. ATP + dAMP <=> ADP + dADP (R01547, EC 2.7.4.3). Catalysed by adenylate kinase: CLI64_07635, CLI64_29005.
  dAMP => Deoxyadenosine. dAMP + H2O <=> Deoxyadenosine + Orthophosphate (R02088, EC 3.1.3.5). Catalysed by 5'/3'-nucleotidase: CLI64_09765, CLI64_13740; 5'-nucleotidase / UDP-sugar diphosphatase: CLI64_19375.
  Deoxyadenosine => Deoxyinosine. Deoxyadenosine + H2O <=> Deoxyinosine + Ammonia (R02556, EC 3.5.4.4). Catalysed by adenosine deaminase: CLI64_14865.

Modules complete in this genome
  Adenine ribonucleotide biosynthesis, IMP => ADP,ATP (M00049)
  Guanine ribonucleotide biosynthesis, IMP => GDP,GTP (M00050)
  Pyrimidine ribonucleotide biosynthesis, UMP => UDP/UTP,CDP/CTP (M00052)
